One subsystem of Fischerella-sp-NIES-3754 (paromita98/RECONSTRUCTION-OF-GENOME-SCALE-METABOLIC-MODEL), a genome-scale metabolic model of an organism or community that the file does not name: 8 reactions and 5 genes.

- ATP + NAD → H+ + ADP + NADP in the cytosol. ATP:NAD+ 2'-phosphotransferase (EC 2.7.1.23), encoded by NZ_AP017305_1_3433114_3432194 or NZ_AP017305_1_5276812_5275898.
- NADH [cytosol] + NADP [cytosol] + 2 H+ [extracellular space] → 2 H+ [cytosol] + NAD [cytosol] + NADPH [cytosol]. NAD(P) transhydrogenase (periplasm) (EC 7.1.1.1, 1.6.1.5), encoded by (NZ_AP017305_1_1145166_1143829 or NZ_AP017305_1_1962264_1960876) and NZ_AP017305_1_1963864_1962281.
- NAD + GTP → H+ + NADP + GDP in the cytosol. NAD kinase (GTP) (EC 2.7.1.23), encoded by NZ_AP017305_1_3433114_3432194 or NZ_AP017305_1_5276812_5275898.
- NAD + dATP → H+ + NADP + dADP in the cytosol. NAD kinase (dATP) (EC 2.7.1.23), encoded by NZ_AP017305_1_3433114_3432194 or NZ_AP017305_1_5276812_5275898.
- NAD + dGTP → H+ + NADP + dGDP in the cytosol. NAD kinase (dGTP) (EC 2.7.1.23), encoded by NZ_AP017305_1_3433114_3432194 or NZ_AP017305_1_5276812_5275898.
- NAD + dCTP → H+ + NADP + dCDP in the cytosol. NAD kinase (dCTP) (EC 2.7.1.23), encoded by NZ_AP017305_1_3433114_3432194 or NZ_AP017305_1_5276812_5275898.
- NAD + TTP → H+ + NADP + dTDP in the cytosol. NAD kinase (dTTP) (EC 2.7.1.23), encoded by NZ_AP017305_1_3433114_3432194 or NZ_AP017305_1_5276812_5275898.
- NADH [cytosol] + NADP [cytosol] + H+ [extracellular space] → H+ [cytosol] + NAD [cytosol] + NADPH [cytosol]. TRANS-RXN0-277.cp (EC 7.1.1.1, 1.6.1.5), encoded by (NZ_AP017305_1_1145166_1143829 or NZ_AP017305_1_1962264_1960876) and NZ_AP017305_1_1963864_1962281.

Subsystem: NAD phosphorylation and transhydrogenation